A KEGG organism pathway
Organism: Citricoccus muralis (Prokaryotes > Bacteria > Actinomycetota > Citricoccus)
Projected from a reference pathway through KEGG orthologs, so not all of it need apply to this organism.

[Reaction sequence 1]
1. D-Fructose 6-phosphate => D-Glucosamine 6-phosphate. L-Glutamine + D-Fructose 6-phosphate <=> L-Glutamate + D-Glucosamine 6-phosphate (R00768, EC 2.6.1.16). Catalysed by glutamine---fructose-6-phosphate transaminase (isomerizing): glmS (P8192_10430).
2. D-Glucosamine 6-phosphate => alpha-D-Glucosamine 1-phosphate. alpha-D-Glucosamine 1-phosphate <=> D-Glucosamine 6-phosphate (R02060, EC 5.4.2.10). Catalysed by phosphoglucosamine mutase: glmM (P8192_10460).
3. alpha-D-Glucosamine 1-phosphate => N-Acetyl-alpha-D-glucosamine 1-phosphate. Acetyl-CoA + alpha-D-Glucosamine 1-phosphate <=> CoA + N-Acetyl-alpha-D-glucosamine 1-phosphate (R05332, EC 2.3.1.157). Catalysed by bifunctional UDP-N-acetylglucosamine pyrophosphorylase / glucosamine-1-phosphate N-acetyltransferase: glmU (P8192_04850).
4. N-Acetyl-alpha-D-glucosamine 1-phosphate => UDP-N-acetyl-alpha-D-glucosamine. UTP + N-Acetyl-alpha-D-glucosamine 1-phosphate <=> Diphosphate + UDP-N-acetyl-alpha-D-glucosamine (R00416, EC 2.7.7.23). Catalysed by bifunctional UDP-N-acetylglucosamine pyrophosphorylase / glucosamine-1-phosphate N-acetyltransferase: glmU.
5. UDP-N-acetyl-alpha-D-glucosamine => UDP-N-acetyl-3-(1-carboxyvinyl)-D-glucosamine. Phosphoenolpyruvate + UDP-N-acetyl-alpha-D-glucosamine <=> UDP-N-acetyl-3-(1-carboxyvinyl)-D-glucosamine + Orthophosphate (R00660, EC 2.5.1.7). Catalysed by UDP-N-acetylglucosamine 1-carboxyvinyltransferase: murA (P8192_06460).
6. UDP-N-acetyl-3-(1-carboxyvinyl)-D-glucosamine => UDP-N-acetylmuramate. UDP-N-acetylmuramate + NAD+ <=> UDP-N-acetyl-3-(1-carboxyvinyl)-D-glucosamine + NADH + H+ (R03191, EC 1.3.1.98). Catalysed by UDP-N-acetylmuramate dehydrogenase: P8192_10950. Alternatively: UDP-N-acetylmuramate + NADP+ <=> UDP-N-acetyl-3-(1-carboxyvinyl)-D-glucosamine + NADPH + H+ (R03192, EC 1.3.1.98). Catalysed by UDP-N-acetylmuramate dehydrogenase: P8192_10950.

[Reaction sequence 2]
1. UDP-N-acetyl-alpha-D-glucosamine => UDP-2-acetamido-2,6-dideoxy-beta-L-arabino-hexos-4-ulose. UDP-N-acetyl-alpha-D-glucosamine <=> UDP-2-acetamido-2,6-dideoxy-beta-L-arabino-hexos-4-ulose + H2O (R09697, EC 4.2.1.115). Catalysed by UDP-N-acetylglucosamine 4,6-dehydratase: P8192_03270.
2. UDP-2-acetamido-2,6-dideoxy-beta-L-arabino-hexos-4-ulose <=> UDP-2-acetamido-2,6-dideoxy-beta-L-lyxo-4-hexulose (R12553, EC 1.1.1.367). Catalysed by UDP-2-acetamido-2,6-beta-L-arabino-hexul-4-ose reductase: P8192_03275.
3. UDP-2-acetamido-2,6-dideoxy-beta-L-lyxo-4-hexulose => UDP-2-acetamido-2,6-dideoxy-beta-L-talose. UDP-2-acetamido-2,6-dideoxy-beta-L-lyxo-4-hexulose + NADPH + H+ <=> UDP-2-acetamido-2,6-dideoxy-beta-L-talose + NADP+ (R12552, EC 1.1.1.367). Catalysed by UDP-2-acetamido-2,6-beta-L-arabino-hexul-4-ose reductase: P8192_03275.
4. UDP-2-acetamido-2,6-dideoxy-beta-L-talose <=> UDP-N-acetyl-beta-L-fucosamine (R10676, EC 5.1.3.28). Catalysed by UDP-N-acetyl-L-fucosamine synthase: wecB (P8192_03280).

[Reaction sequence 3]
1. alpha-D-Glucose => alpha-D-Glucose 6-phosphate. Polyphosphate + alpha-D-Glucose <=> Polyphosphate + alpha-D-Glucose 6-phosphate (R02189, EC 2.7.1.63). Catalysed by polyphosphate glucokinase: P8192_08705.
2. alpha-D-Glucose 6-phosphate => D-Glucose 1-phosphate. D-Glucose 1-phosphate <=> alpha-D-Glucose 6-phosphate (R00959, EC 5.4.2.2). Catalysed by phosphoglucomutase: pgm (P8192_01015).
3. D-Glucose 1-phosphate => UDP-glucose. UTP + D-Glucose 1-phosphate <=> Diphosphate + UDP-glucose (R00289, EC 2.7.7.9). Catalysed by UTP--glucose-1-phosphate uridylyltransferase: galU (P8192_00945).

[Reaction sequence 4]
1. D-Fructose 6-phosphate <=> D-Mannose 6-phosphate. D-Mannose 6-phosphate <=> D-Fructose 6-phosphate (R00772, EC 5.3.1.8). Catalysed by mannose-6-phosphate isomerase: manA (P8192_04545).
2. D-Mannose 6-phosphate <=> D-Mannose 1-phosphate (R01818, EC 5.4.2.8). Catalysed by phosphomannomutase: manB (P8192_03405), P8192_04895.
3. D-Mannose 1-phosphate => GDP-mannose. GTP + D-Mannose 1-phosphate <=> Diphosphate + GDP-mannose (R00885, EC 2.7.7.13). Catalysed by mannose-1-phosphate guanylyltransferase: P8192_04360.

[Reaction sequence 5]
1. UDP-N-acetyl-alpha-D-glucosamine <=> UDP-N-acetyl-D-mannosamine (R00420, EC 5.1.3.14). Catalysed by UDP-N-acetylglucosamine 2-epimerase (non-hydrolysing): wecB (P8192_06645).
2. UDP-N-acetyl-D-mannosamine => UDP-N-acetyl-D-mannosaminouronate. UDP-N-acetyl-D-mannosamine + 2 NAD+ + H2O <=> UDP-N-acetyl-D-mannosaminouronate + 2 NADH + 2 H+ (R03317, EC 1.1.1.336). Catalysed by UDP-N-acetyl-D-mannosaminuronic acid dehydrogenase: wecC (P8192_00855), wecC (P8192_06550).

[Further reactions]
  UDP-glucose => UDP-glucuronate. UDP-glucose + H2O + 2 NAD+ <=> UDP-glucuronate + 2 NADH + 2 H+ (R00286, EC 1.1.1.22). Catalysed by UDPglucose 6-dehydrogenase: P8192_00950.
  UDP-glucose <=> UDP-alpha-D-galactose (R00291, EC 5.1.3.2). Catalysed by UDP-glucose 4-epimerase: galE (P8192_06555).
  D-Glucose 1-phosphate => ADP-glucose. ATP + D-Glucose 1-phosphate <=> Diphosphate + ADP-glucose (R00948, EC 2.7.7.27). Catalysed by glucose-1-phosphate adenylyltransferase: glgC (P8192_07760).
  alpha-D-Glucose 6-phosphate <=> D-Fructose 6-phosphate (R13199, EC 5.3.1.9). Catalysed by glucose-6-phosphate isomerase: P8192_07630.
  D-Fructose => D-Fructose 6-phosphate. ATP + D-Fructose <=> ADP + D-Fructose 6-phosphate (R00760, EC 2.7.1.4). Catalysed by fructokinase: P8192_00825.

The pathway described above: Biosynthesis of nucleotide sugars - Citricoccus muralis
KEGG pathway cmua01250
Class: Pathway map

[Modules complete in this genome]
  UDP-Glc biosynthesis, Glc => UDP-Glc (M00549)
  UDP-L-FucNAc biosynthesis, UDP-GlcNAc => UDP-L-FucNAc (M00923)
  UDP-GlcNAc biosynthesis, prokaryotes, Fru-6P => UDP-GlcNAc (M00909)
  UDP-MurNAc biosynthesis, Fru-6P => UDP-MurNAc (M00995)
  UDP-ManNAcA biosynthesis, UDP-GlcNAc => UDP-ManNAcA (M01014)
  GDP-Man biosynthesis, Fru-6P => GDP-Man (M01000)
